Sesquiterpenoid and triterpenoid biosynthesis - Halobacterium sp. BOL4-2
KEGG pathway habo00909
Organism: Halobacterium sp. BOL4-2 (Prokaryotes > Archaea > Methanobacteriota > Halobacterium)
The steps and any description are KEGG's general ones. This genome's genes are matched to them by orthology.
Only part of this genome's gene assignments is listed here.
Class: Metabolism > Metabolism of terpenoids and polyketides

[Reactions]
- trans,trans-Farnesyl diphosphate => Presqualene diphosphate. 2 trans,trans-Farnesyl diphosphate <=> Diphosphate + Presqualene diphosphate (R00702, EC 2.5.1.21). Catalysed by farnesyl-diphosphate farnesyltransferase: JRZ79_02620.
- Presqualene diphosphate => Squalene. Presqualene diphosphate + NADPH + H+ <=> Diphosphate + Squalene + NADP+ (R02872, EC 2.5.1.21). Catalysed by farnesyl-diphosphate farnesyltransferase: JRZ79_02620.
